Lipopolysaccharide Biosynthesis / Recycling in Escherichia coli str. K-12 substr. MG1655
Subsystem of REL (aakashsur/AG3C), a genome-scale metabolic model of Escherichia coli str. K-12 substr. MG1655. It holds 53 reactions and 34 genes.

- H2O [cytosol] + ATP [cytosol] + core oligosaccharide lipid A [cytosol] -> core oligosaccharide lipid A [periplasm] + ADP [cytosol] + Phosphate [cytosol] + H+ [cytosol]. core oligosaccharide lipid A transport via ABC system (periplasm), encoded by msbA [b0914].
- core oligosaccharide lipid A [periplasm] -> core oligosaccharide lipid A [extraorganism]. core oligosaccharide lipid A transport via vector (periplasm to extracellular), no gene assigned.
- core oligosaccharide lipid A + Hexadecanoate (n-C16:0) + H+ -> H2O + hepta-acylated core oligosaccharide lipid A (E. coli) in the extraorganism. core oligosaccharide lipid A:hexadecanoate transferase (n-C16:0) (extracellular membrane), encoded by pagP [b0622].
- undecaprenyl phosphate-4-amino-4-deoxy-L-arabinose + core oligosaccharide lipid A -> 4-Amino-4-deoxy-L-arabinose modified core oligosaccharide lipid A + Undecaprenyl phosphate in the periplasm. _4-amino-4-deoxy-L-arabinotransferase (LPS lipid A modification, periplasmic face of membrane)), encoded by arnT [b2257].
- 4-Amino-4-deoxy-L-arabinose modified core oligosaccharide lipid A [periplasm] -> 4-Amino-4-deoxy-L-arabinose modified core oligosaccharide lipid A [extraorganism]. arabinose modified core oligosaccharide lipid A transport via vector (periplasm to extracellular), no gene assigned.
- Undecaprenyl phosphate [periplasm] -> Undecaprenyl phosphate [cytosol]. undecaprenyl phosphate transport (cytoplasm to periplasm), no gene assigned.
- Undecaprenyl phosphate + uridine 5''-diphospho-{beta}-4-deoxy-4-formamido-L-arabinose -> UDP + undecaprenyl phosphate-4-amino-4-formyl-L-arabinose in the cytosol. undecaprenyl phosphate-L-Ara4FN transferase, encoded by arnC [b2254].
- undecaprenyl phosphate-4-amino-4-formyl-L-arabinose + H2O -> Formate + undecaprenyl phosphate-4-amino-4-deoxy-L-arabinose in the cytosol. undecaprenyl phosphate-L-Ara4FN formylase, no gene assigned.
- undecaprenyl phosphate-4-amino-4-deoxy-L-arabinose [cytosol] -> undecaprenyl phosphate-4-amino-4-deoxy-L-arabinose [periplasm]. transport (cytoplasm to periplasm), no gene assigned.
- core oligosaccharide lipid A + (O16 antigen)x4 undecaprenyl diphosphate -> Undecaprenyl diphosphate + (O16 antigen)x4 core oligosaccharide lipid A + H+ in the periplasm. O16 anitgen (x4) ligase (periplasm), encoded by waaL [b3622].
- (O16 antigen)x4 core oligosaccharide lipid A [periplasm] -> (O16 antigen)x4 core oligosaccharide lipid A [extraorganism]. O16 antigen (x4) core oligosaccharide lipid A transport (periplasm to extracellular), no gene assigned.
- (enterobacterial common antigen)x4 core oligosaccharide lipid A [periplasm] -> (enterobacterial common antigen)x4 core oligosaccharide lipid A [extraorganism]. enterobacterial common antigen (x4) core oligosaccharide lipid A transport (periplasm to extracellular), no gene assigned.
- Undecaprenyl-diphospho N-acetylglucosamine-N-acetylmannosaminuronate-N-acetamido-4,6-dideoxy-D-galactose [cytosol] -> Undecaprenyl-diphospho N-acetylglucosamine-N-acetylmannosaminuronate-N-acetamido-4,6-dideoxy-D-galactose [periplasm]. enterobacterial common antigen transferase (flippase, cytoplasm to periplasm), encoded by wzxE [b3792].
- 2 Undecaprenyl-diphospho N-acetylglucosamine-N-acetylmannosaminuronate-N-acetamido-4,6-dideoxy-D-galactose -> (enterobacterial common antigen)x2 undecaprenyl-diphosphate + H+ + Undecaprenyl diphosphate in the periplasm. enterobacterial common antigen polymerase (periplasm), encoded by (wzyE [b3793]) and (wzzE [b3785]).
- Undecaprenyl-diphospho N-acetylglucosamine-N-acetylmannosaminuronate-N-acetamido-4,6-dideoxy-D-galactose + (enterobacterial common antigen)x2 undecaprenyl-diphosphate -> (enterobacterial common antigen)x3 undecaprenyl-diphosphate + Undecaprenyl diphosphate + H+ in the periplasm. enterobacterial common antigen polymerase (periplasm), encoded by (wzyE [b3793]) and (wzzE [b3785]).
- Undecaprenyl-diphospho N-acetylglucosamine-N-acetylmannosaminuronate-N-acetamido-4,6-dideoxy-D-galactose + (enterobacterial common antigen)x3 undecaprenyl-diphosphate -> H+ + Undecaprenyl diphosphate + (enterobacterial common antigen)x4 undecaprenyl-diphosphate in the periplasm. enterobacterial common antigen polymerase (periplasm), encoded by (wzyE [b3793]) and (wzzE [b3785]).
- UDPglucose + inner core oligosaccharide lipid A (E coli) -> UDP + glucosyl-inner core oligosaccharide lipid A + H+ in the cytosol. glucosyltransferase I (LPS core synthesis), encoded by waaG [b3631].
- H2O + Phosphoenolpyruvate + D-Arabinose 5-phosphate -> 3-Deoxy-D-manno-octulosonate 8-phosphate + Phosphate in the cytosol. _3-deoxy -D-manno-octulosonic -acid 8-phosphate synthase (EC 2.5.1.55), encoded by kdsA [b1215].
- 3-Deoxy-D-manno-octulosonate 8-phosphate + H2O -> 3-Deoxy-D-manno-2-octulosonate + Phosphate in the cytosol. _3-deoxy-manno-octulosonate-8-phosphatase (EC 3.1.3.45), encoded by kdsC [b3198].
- 3-Deoxy-D-manno-2-octulosonate + CTP -> Diphosphate + CMP-3-deoxy-D-manno-octulosonate in the cytosol. _3-deoxy-manno-octulosonate cytidylyltransferase (EC 2.7.7.38), encoded by kdsB [b0918].
- 2,3,2'3'-Tetrakis(beta-hydroxymyristoyl)-D-glucosaminyl-1,6-beta-D-glucosamine 1,4'-bisphosphate + CMP-3-deoxy-D-manno-octulosonate -> KDO-lipid IV(A) + CMP + H+ in the cytosol. _3-deoxy-D-manno-octulosonic acid transferase (EC 2.4.99.12), encoded by waaA [b3633].
- KDO-lipid IV(A) + CMP-3-deoxy-D-manno-octulosonate -> CMP + KDO(2)-lipid IV(A) + H+ in the cytosol. _3-deoxy-D-manno-octulosonic acid transferase (EC 2.4.99.13), encoded by waaA [b3633].
- KDO(2)-lipid IV(A) + Dodecanoyl-ACP (n-C12:0ACP) -> KDO(2)-lipid IV(A) with laurate + acyl carrier protein in the cytosol. Endotoxin Synthesis (lauroyl transferase) (EC 2.3.1.241), encoded by lpxL [b1054].
- (R)-3-Hydroxytetradecanoyl-[acyl-carrier protein] + UDP-N-acetyl-D-glucosamine <-> UDP-3-O-(3-hydroxytetradecanoyl)-N-acetylglucosamine + acyl carrier protein in the cytosol. UDP-N-acetylglucosamine acyltransferase (EC 2.3.1.129), encoded by (acpP [b1094]) and (lpxA [b0181]).
- H2O + UDP-3-O-(3-hydroxytetradecanoyl)-N-acetylglucosamine -> UDP-3-O-(3-hydroxytetradecanoyl)-D-glucosamine + Acetate in the cytosol. UDP-3-O-acetylglucosamine deacetylase (EC 3.5.1.108), encoded by lpxC [b0096].
- UDP-3-O-(3-hydroxytetradecanoyl)-D-glucosamine + (R)-3-Hydroxytetradecanoyl-[acyl-carrier protein] -> UDP-2,3-bis(3-hydroxytetradecanoyl)glucosamine + H+ + acyl carrier protein in the cytosol. UDP-3-O-(3-hydroxymyristoyl)glucosamine acyltransferase (EC 2.3.1.191), encoded by lpxD [b0179].
- UDP-2,3-bis(3-hydroxytetradecanoyl)glucosamine + 2,3-Bis(3-hydroxytetradecanoyl)-beta-D-glucosaminyl 1-phosphate -> UDP + Lipid A Disaccharide + H+ in the cytosol. Lipid A disaccaride synthase (EC 2.4.1.182), encoded by lpxB [b0182].
- Lipid A Disaccharide + ATP -> 2,3,2'3'-Tetrakis(beta-hydroxymyristoyl)-D-glucosaminyl-1,6-beta-D-glucosamine 1,4'-bisphosphate + ADP + H+ in the cytosol. Tetraacyldisaccharide 4'kinase (EC 2.7.1.130), encoded by lpxK [b0915].
- UDP-2,3-bis(3-hydroxytetradecanoyl)glucosamine + H2O -> UMP + 2,3-Bis(3-hydroxytetradecanoyl)-beta-D-glucosaminyl 1-phosphate + 2 H+ in the cytosol. UDP-sugar hydrolase (EC 3.6.1.54), encoded by lpxH [b0524].
- Myristoyl-ACP (n-C14:0ACP) + KDO(2)-lipid IV(A) with laurate -> acyl carrier protein + KDO(2)-lipid (A) in the cytosol. Endotoxin Synthesis (myristoyl transferase) (EC 2.3.1.243), encoded by lpxM [b1855].
- ADP-L-glycero-D-manno-heptose + KDO(2)-lipid (A) -> ADP + heptosyl-kdo2-lipidA + H+ in the cytosol. heptosyltransferase I (LPS core synthesis) (EC 2.4), encoded by waaC [b3621].
- ADP-L-glycero-D-manno-heptose + heptosyl-kdo2-lipidA -> ADP + H+ + heptosyl-heptosyl-kdo2-lipidA in the cytosol. heptosyltransferase II (LPS core synthesis) (EC 2), encoded by waaF [b3620].
- heptosyl-heptosyl-kdo2-lipidA + ATP -> ADP + H+ + phospho-heptosyl-heptosyl-kdo2-lipidA in the cytosol. LPS heptose kinase I (LPS core synthesis), encoded by waaP [b3630].
- ADP-L-glycero-D-manno-heptose + phospho-heptosyl-heptosyl-kdo2-lipidA -> ADP + heptosyl-phospho-heptosyl-heptosyl-kdo2-lipidA + H+ in the cytosol. heptosyltransferase III (LPS core synthesis), encoded by waaQ [b3632].
- H2O [cytosol] + ATP [cytosol] + KDO(2)-lipid (A) [cytosol] -> ADP [cytosol] + Phosphate [cytosol] + KDO(2)-lipid (A) [periplasm] + H+ [cytosol]. lipid A transport via ABC system (periplasm), encoded by msbA [b0914].
- KDO(2)-lipid (A) [periplasm] -> KDO(2)-lipid (A) [extraorganism]. lipid A transport via vector (periplasm to extracellular), no gene assigned.
- Hexadecanoate (n-C16:0) + H+ + KDO(2)-lipid (A) -> H2O + hepta-acylated KDO(2)-lipid (A) in the extraorganism. Lipid A:hexadecanoate transferase (n-C16:0) (extracellular membrane), encoded by pagP [b0622].
- phosphatidylethanolamine (dihexadec-9enoyl, n-C16:1) + KDO(2)-lipid (A) -> phosphoethanolamine KDO(2)-lipid (A) + 1,2-Diacyl-sn-glycerol (dihexadec-9-enoyl, n-C16:1) in the periplasm. phosphoethanolamine transferase (c-C16:1), encoded by eptB [b3546].
- phosphoethanolamine KDO(2)-lipid (A) [periplasm] -> phosphoethanolamine KDO(2)-lipid (A) [extraorganism]. phosphoethanolamine lipid A transport via vector (periplasm to extracellular), no gene assigned.
- phosphatidylethanolamine (dioctadec-11-enoyl, n-C18:1) + KDO(2)-lipid (A) -> 1,2-Diacyl-sn-glycerol (dioctadec-11-enoyl, n-C18:1) + phosphoethanolamine KDO(2)-lipid (A) in the periplasm. phosphoethanolamine transferase (c-C16:1), encoded by eptB [b3546].
- cis-hexadec-9-enoyl-[acyl-carrier protein] (n-C16:1) + KDO(2)-lipid IV(A) -> acyl carrier protein + KDO(2)-lipid IV(A) with palmitoleoyl in the cytosol. Endotoxin Synthesis (palmitoleoyl ACP), encoded by lpxP [b2378].
- Myristoyl-ACP (n-C14:0ACP) + KDO(2)-lipid IV(A) with palmitoleoyl -> acyl carrier protein + cold adapted KDO(2)-lipid (A) in the cytosol. Endotoxin Synthesis (myristoyl transferase), encoded by lpxM [b1855].
- H2O [cytosol] + ATP [cytosol] + cold adapted KDO(2)-lipid (A) [cytosol] -> ADP [cytosol] + cold adapted KDO(2)-lipid (A) [periplasm] + H+ [cytosol] + Phosphate [cytosol]. lipid (cold) A transport via ABC system (periplasm), encoded by msbA [b0914].
- cold adapted KDO(2)-lipid (A) [periplasm] -> cold adapted KDO(2)-lipid (A) [extraorganism]. cold lipid A transport via vector (periplasm to extracellular), no gene assigned.
- UDPglucose + galactofuranosyl-glucosyl-O-acetyl-rhamanosyl-N-acetylglucosamyl-undecaprenyl diphosphate -> O16 antigen undecaprenyl diphosphate + UDP + H+ in the cytosol. glucosyltransferase II (LPS O16 antigen biosynthesis), no gene assigned.
- Sedoheptulose 7-phosphate -> D-Glycero-D-manno-heptose 7-phosphate in the cytosol. sedoheptulose 7-phosphate isomerase (EC 5.3.1.28), encoded by gmhA [b0222].
- D-Glycero-D-manno-heptose 7-phosphate + ATP -> ADP + D-Glycero-D-manno-heptose 1,7-bisphosphate + H+ in the cytosol. D-glycero-D-manno-heptose 7-phosphate kinase, encoded by hldE [b3052].
- H2O + D-Glycero-D-manno-heptose 1,7-bisphosphate -> D-Glycero-D-manno-heptose 1-phosphate + Phosphate in the cytosol. D-glycero-D-manno-heptose 1,7-bisphosphate phosphatase, encoded by gmhB [b0200].
- ATP + H+ + D-Glycero-D-manno-heptose 1-phosphate -> Diphosphate + ADP-D-glycero-D-manno-heptose in the cytosol. D-glycero-D-manno-hepose 1-phosphate adenyltransferase (EC 2.7.7.70), encoded by hldE [b3052].
- ADP-D-glycero-D-manno-heptose -> ADP-L-glycero-D-manno-heptose in the cytosol. ADP-D-glycero-D-manno-heptose epimerase (EC 5.1.3.20), encoded by rfaD [b3619].
- Nicotinamide adenine dinucleotide + UDP-D-glucuronate -> UDP-4-keto-pyranose + CO2 + Nicotinamide adenine dinucleotide - reduced in the cytosol. UDP-glucuronate C-4'' decarboxylase (EC 1.1.1.305), encoded by arnA [b2255].
- UDP-4-keto-pyranose + L-Glutamate <-> 2-Oxoglutarate + uridine 5''-diphospho-{beta}-4-deoxy-4-amino-L-arabinose in the cytosol. UDP-4''-ketopentose:UDP-4-amino-4-deoxy-L-arabinose aminotransferase (EC 2.6.1.87), encoded by arnB [b2253].
- 10-Formyltetrahydrofolate + uridine 5''-diphospho-{beta}-4-deoxy-4-amino-L-arabinose -> uridine 5''-diphospho-{beta}-4-deoxy-4-formamido-L-arabinose + H+ + 5,6,7,8-Tetrahydrofolate in the cytosol. UDP-L-Ara4N formyltransferase (EC 2.1.2.13), encoded by arnA [b2255].

Genes: rfaD, msbA, wzyE, wzzE, wzxE, lpxL, lpxM, lpxP, waaG, hldE, gmhB, waaP, waaC, waaF, waaQ, kdsB, kdsC, kdsA, arnT, pagP, lpxB, waaA, waaL, eptB, gmhA, lpxK, lpxD, acpP, lpxA, arnA, arnB, lpxC, arnC, lpxH